Metabolic pathways - Harmonia axyridis (harlequin ladybird) (part 7 of 8)
KEGG pathway haxr01100
Organism: Harmonia axyridis (harlequin ladybird) (Eukaryotes > Animals > Insects > Coleoptera)
Genes are placed on KEGG's reference pathway by orthology. The organism may not use every step.
Only part of this genome's gene assignments is listed here.

## Further reactions
  Deoxycytidine <=> dCMP. dCMP + H2O <=> Deoxycytidine + Orthophosphate (R01664, EC 3.1.3.5, 3.1.3.89). Catalysed by 5'-nucleotidase: 123679225; 5'-deoxynucleotidase: 123676086; 5'-nucleotidase: 123682371.
  Pyridoxal <=> Pyridoxamine. Pyridoxamine + H2O + Oxygen <=> Pyridoxal + Ammonia + Hydrogen peroxide (R01710, EC 1.4.3.5). Catalysed by pyridoxamine 5'-phosphate oxidase: 123674556.
  Pyridoxal <=> Pyridoxine. Pyridoxine + Oxygen <=> Pyridoxal + Hydrogen peroxide (R01711, EC 1.4.3.5). Catalysed by pyridoxamine 5'-phosphate oxidase: 123674556.
  (R)-S-Lactoylglutathione <=> (R)-Lactate. (R)-S-Lactoylglutathione + H2O <=> Glutathione + (R)-Lactate (R01736, EC 3.1.2.6). Catalysed by hydroxyacylglutathione hydrolase: 123683313.
  D-Sorbitol <=> alpha-D-Glucose. D-Sorbitol + NADP+ <=> alpha-D-Glucose + NADPH + H+ (R01787, EC 1.1.1.21). Catalysed by aldehyde reductase: 123675816.
  Sedoheptulose <=> Sedoheptulose 7-phosphate. ATP + Sedoheptulose <=> ADP + Sedoheptulose 7-phosphate (R01844, EC 2.7.1.14). Catalysed by sedoheptulokinase: 123680107.
  D-Glucosamine <=> D-Glucosamine 6-phosphate. ATP + D-Glucosamine <=> ADP + D-Glucosamine 6-phosphate (R01961, EC 2.7.1.1). Catalysed by hexokinase: 123673106, 123675913, 123676042.
  Imidazole-4-acetaldehyde <=> Imidazole-4-acetate. Imidazole-4-acetaldehyde + NAD+ + H2O <=> Imidazole-4-acetate + NADH + H+ (R04065, EC 1.2.1.3). Catalysed by aldehyde dehydrogenase (NAD+): 123675514, 123681657, 123682976, 123687641; aldehyde dehydrogenase family 7 member A1: Aldh7A1.
  N-Methylhistamine <=> Methylimidazole acetaldehyde. N-Methylhistamine + H2O + Oxygen <=> Methylimidazole acetaldehyde + Ammonia + Hydrogen peroxide (R04674, EC 1.4.3.4). Catalysed by monoamine oxidase: 123681865.
  Methylimidazole acetaldehyde <=> Methylimidazoleacetic acid. Methylimidazole acetaldehyde + NAD+ + H2O <=> Methylimidazoleacetic acid + NADH + H+ (R04996, EC 1.2.1.5). Catalysed by aldehyde dehydrogenase (NAD(P)+): 123682975.
  5alpha-Pregnane-3,20-dione <=> Progesterone. 5alpha-Pregnane-3,20-dione + NADP+ <=> Progesterone + NADPH + H+ (R02208, EC 1.3.1.22). Catalysed by 3-oxo-5-alpha-steroid 4-dehydrogenase 3 / polyprenol reductase: 123684251.
  Arachidonate <=> Phosphatidylcholine. Phosphatidylcholine + H2O <=> 1-Acyl-sn-glycero-3-phosphocholine + Arachidonate (R01317, EC 3.1.1.4). Catalysed by phospholipase B1, membrane-associated: 123671152; calcium-independent phospholipase A2: iPLA2-VIA.
  Prostaglandin D2 <=> Prostaglandin H2. Prostaglandin H2 <=> Prostaglandin D2 (R02266, EC 5.3.99.2). Catalysed by prostaglandin-H2 D-isomerase / glutathione transferase: GstS1.
  Nicotinamide-beta-riboside <=> Nicotinamide. Nicotinamide-beta-riboside + Orthophosphate <=> Nicotinamide + alpha-D-Ribose 1-phosphate (R02294, EC 2.4.2.1). Catalysed by purine-nucleoside phosphorylase: 123676118.
  Nicotinamide-beta-riboside <=> Nicotinamide D-ribonucleotide. Nicotinamide D-ribonucleotide + H2O <=> Nicotinamide-beta-riboside + Orthophosphate (R02323, EC 3.1.3.5). Catalysed by 5'-nucleotidase: 123679225; 5'-nucleotidase: 123682371.
  Nicotinamide D-ribonucleotide <=> NAD+. ATP + Nicotinamide D-ribonucleotide <=> Diphosphate + NAD+ (R00137, EC 2.7.7.1, 2.7.7.18). Catalysed by nicotinamide mononucleotide adenylyltransferase: Nmnat.
  Nicotinamide-beta-riboside <=> Nicotinamide D-ribonucleotide. ATP + Nicotinamide-beta-riboside <=> ADP + Nicotinamide D-ribonucleotide (R02324, EC 2.7.1.22). Catalysed by nicotinamide/nicotinate riboside kinase: 123687415.
  Bilirubin <=> Bilirubin beta-diglucuronide. 2 UDP-glucuronate + Bilirubin <=> 2 UDP + Bilirubin beta-diglucuronide (R02389, EC 2.4.1.17). Catalysed by glucuronosyltransferase: 123672869, 123677689, 123681002, 123685096, 123685439, 123688789.
  Bilirubin <=> Biliverdin. Bilirubin + NAD+ <=> Biliverdin + NADH + H+ (R02391, EC 1.3.1.24). Catalysed by biliverdin reductase / flavin reductase: 123670834.
  Bilirubin <=> Biliverdin. Bilirubin + NADP+ <=> Biliverdin + NADPH + H+ (R02393, EC 1.3.1.24). Catalysed by biliverdin reductase / flavin reductase: 123670834.
  Cysteamine <=> Hypotaurine. Cysteamine + Oxygen <=> Hypotaurine (R02467, EC 1.13.11.19). Catalysed by cysteamine dioxygenase: 123681182.
  Deoxycytidine <=> Deoxyuridine. Deoxycytidine + H2O <=> Deoxyuridine + Ammonia (R02485, EC 3.5.4.5). Catalysed by cytidine deaminase: 123681596.
  Deoxyuridine <=> dUMP. dUMP + H2O <=> Deoxyuridine + Orthophosphate (R02102, EC 3.1.3.5, 3.1.3.89). Catalysed by 5'-nucleotidase: 123679225; 5'-deoxynucleotidase: 123676086; 5'-nucleotidase: 123682371.
  Deoxyuridine <=> Uracil. Deoxyuridine + Orthophosphate <=> Uracil + 2-Deoxy-D-ribose 1-phosphate (R02484, EC 2.4.2.1). Catalysed by purine-nucleoside phosphorylase: 123676118.
  (R)-S-Lactoylglutathione <=> Methylglyoxal. (R)-S-Lactoylglutathione <=> Glutathione + Methylglyoxal (R02530, EC 4.4.1.5). Catalysed by lactoylglutathione lyase: 123676723.
  Prostaglandin F2alpha <=> Prostaglandin E2. Prostaglandin F2alpha + NADP+ <=> Prostaglandin E2 + NADPH + H+ (R02581, EC 1.1.1.184, 1.1.1.189). Catalysed by carbonyl reductase 1: 123674559.
  Prostaglandin E2 <=> Prostaglandin H2. Prostaglandin H2 <=> Prostaglandin E2 (R02265, EC 5.3.99.3). Catalysed by microsomal prostaglandin-E synthase 2: Su(P) (123673459); cytosolic prostaglandin-E synthase: p23 (123679313).
  N-Trimethyl-2-aminoethylphosphonate <=> CMP-N-trimethyl-2-aminoethylphosphonate. CTP + N-Trimethyl-2-aminoethylphosphonate <=> Diphosphate + CMP-N-trimethyl-2-aminoethylphosphonate (R02590, EC 2.7.7.15). Catalysed by choline-phosphate cytidylyltransferase: 123677502.
  beta-D-Fructose 2,6-bisphosphate <=> beta-D-Fructose 6-phosphate. beta-D-Fructose 2,6-bisphosphate + H2O <=> beta-D-Fructose 6-phosphate + Orthophosphate (R02731, EC 3.1.3.46). Catalysed by 6-phosphofructo-2-kinase / fructose-2,6-biphosphatase 3: 123683365.
  beta-D-Fructose 6-phosphate <=> alpha-D-Glucose 6-phosphate. alpha-D-Glucose 6-phosphate <=> beta-D-Fructose 6-phosphate (R02740, EC 5.3.1.9). Catalysed by glucose-6-phosphate isomerase: 123670665.
  2-Deoxy-D-ribose 1-phosphate <=> 2-Deoxy-D-ribose 5-phosphate (R02749, EC 5.4.2.7). Catalysed by phosphoglucomutase / phosphopentomutase: 123679712.
  2-Deoxy-D-ribose 5-phosphate <=> D-Glyceraldehyde 3-phosphate. 2-Deoxy-D-ribose 5-phosphate <=> D-Glyceraldehyde 3-phosphate + Acetaldehyde (R01066, EC 4.1.2.4). Catalysed by deoxyribose-phosphate aldolase: 123679324.
  2-Deoxy-D-ribose 5-phosphate <=> Deoxyribose. 2-Deoxy-D-ribose 5-phosphate + ADP <=> Deoxyribose + ATP (R02750, EC 2.7.1.15). Catalysed by ribokinase: 123681938.
  P1,P4-Bis(5'-xanthosyl) tetraphosphate <=> XTP. P1,P4-Bis(5'-xanthosyl) tetraphosphate + H2O <=> XTP + Xanthosine 5'-phosphate (R02805, EC 3.6.1.17). Catalysed by bis(5'-nucleosidyl)-tetraphosphatase: Apf.
  5-Hydroxyindoleacetaldehyde <=> Serotonin. Serotonin + H2O + Oxygen <=> 5-Hydroxyindoleacetaldehyde + Ammonia + Hydrogen peroxide (R02908, EC 1.4.3.4). Catalysed by monoamine oxidase: 123681865.
  Leukotriene B4 <=> Leukotriene A4. Leukotriene A4 + H2O <=> Leukotriene B4 (R03057, EC 3.3.2.6). Catalysed by leukotriene-A4 hydrolase: 123688607.
  4-Trimethylammoniobutanal <=> 4-Trimethylammoniobutanoate. 4-Trimethylammoniobutanal + NAD+ + H2O <=> 4-Trimethylammoniobutanoate + NADH + H+ (R03283, EC 1.2.1.3). Catalysed by aldehyde dehydrogenase (NAD+): 123675514, 123681657, 123682976, 123687641; aldehyde dehydrogenase family 7 member A1: Aldh7A1.
  Pseudouridine <=> Pseudouridine 5'-phosphate. ATP + Pseudouridine <=> ADP + Pseudouridine 5'-phosphate (R03315, EC 2.7.1.83). Catalysed by pseudouridylate synthase / pseudouridine kinase: 123677858.
  Protein lysine <=> Procollagen 5-hydroxy-L-lysine. Protein lysine + 2-Oxoglutarate + Oxygen <=> Procollagen 5-hydroxy-L-lysine + Succinate + CO2 (R03376, EC 1.14.11.4). Catalysed by procollagen-lysine,2-oxoglutarate 5-dioxygenase, invertebrate: Plod (123677460).
  Procollagen 5-hydroxy-L-lysine <=> 5-(D-Galactosyloxy)-L-lysine-procollagen. UDP-alpha-D-galactose + Procollagen 5-hydroxy-L-lysine <=> UDP + 5-(D-Galactosyloxy)-L-lysine-procollagen (R03380, EC 2.4.1.50). Catalysed by collagen beta-1,O-galactosyltransferase: 123673972.
  L-Hydroxylysine <=> 5-Phosphooxy-L-lysine. GTP + L-Hydroxylysine <=> GDP + 5-Phosphooxy-L-lysine (R03378, EC 2.7.1.81). Catalysed by hydroxylysine kinase: 123681243.
  1-(1-Alkenyl)-sn-glycero-3-phosphoethanolamine <=> sn-Glycero-3-phosphoethanolamine. 1-(1-Alkenyl)-sn-glycero-3-phosphoethanolamine + H2O <=> Aldehyde + sn-Glycero-3-phosphoethanolamine (R03415, EC 3.3.2.2). Catalysed by alkenylglycerophosphocholine hydrolase: 123685455.
  1D-myo-Inositol 3,4,5,6-tetrakisphosphate <=> 1D-myo-Inositol 1,3,4,5,6-pentakisphosphate. ATP + 1D-myo-Inositol 3,4,5,6-tetrakisphosphate <=> ADP + 1D-myo-Inositol 1,3,4,5,6-pentakisphosphate (R03479, EC 2.7.1.134). Catalysed by inositol-1,3,4-trisphosphate 5/6-kinase / inositol-tetrakisphosphate 1-kinase: 123674475.
  Phylloquinone <=> Vitamin K1 epoxide. Phylloquinone + Oxidized dithiothreitol + H2O <=> Vitamin K1 epoxide + Dithiothreitol (R03511, EC 1.17.4.4). Catalysed by vitamin-K-epoxide reductase (warfarin-sensitive): Vkor (123682489).
  Vitamin K1 epoxide <=> Phylloquinol. Gla protein + Vitamin K1 epoxide + H2O <=> Gla protein precursor + Phylloquinol + CO2 + Oxygen (R05144, EC 4.1.1.90). Catalysed by vitamin K-dependent gamma-carboxylase: 123677517.
  2-Hydroxyglutarate <=> 2-Oxoglutarate. 2-Hydroxyglutarate + FAD <=> 2-Oxoglutarate + FADH2 (R03534, EC 1.1.99.2). Catalysed by 2-hydroxyglutarate dehydrogenase: 123685052.
  Hydrogen selenide <=> Selenophosphoric acid. ATP + Hydrogen selenide + H2O <=> AMP + Selenophosphoric acid + Orthophosphate (R03595, EC 2.7.9.3). Catalysed by selenide, water dikinase: Sps1 (123671070).
  Linoleate <=> Phosphatidylcholine. Phosphatidylcholine + H2O <=> 1-Acyl-sn-glycero-3-phosphocholine + Linoleate (R07064, EC 3.1.1.4). Catalysed by phospholipase B1, membrane-associated: 123671152; calcium-independent phospholipase A2: iPLA2-VIA.
  Glutaminyl-tRNA <=> L-Glutamine. ATP + L-Glutamine + tRNA(Gln) <=> AMP + Diphosphate + Glutaminyl-tRNA (R03652, EC 6.1.1.18). Catalysed by glutaminyl-tRNA synthetase: 123674789.
  L-Dopachrome <=> 5,6-Dihydroxyindole-2-carboxylate (R03673, EC 5.3.3.12). Catalysed by dopachrome tautomerase: Y-f (123682278).
  5,6-Dihydroxyindole <=> Indole-5,6-quinone. 2 5,6-Dihydroxyindole + Oxygen <=> 2 Indole-5,6-quinone + 2 H2O (R04884, EC 1.14.18.1). Catalysed by tyrosinase: 123683330.
  2-Dehydro-3-deoxy-L-fuconate <=> L-Fuconate. L-Fuconate <=> 2-Dehydro-3-deoxy-L-fuconate + H2O (R03688, EC 4.2.1.68). Catalysed by L-fuconate dehydratase: 123679993.
  Aminoacetone <=> Methylglyoxal. Aminoacetone + H2O + Oxygen <=> Methylglyoxal + Ammonia + Hydrogen peroxide (R02529, EC 1.4.3.4). Catalysed by monoamine oxidase: 123681865.
  Tryparedoxin <=> Tryparedoxin disulfide. 2'-Deoxyribonucleoside diphosphate + Tryparedoxin disulfide + H2O <=> Ribonucleoside diphosphate + Tryparedoxin (R08363, EC 1.17.4.1). Catalysed by ribonucleoside-diphosphate reductase subunit M1: RnrL; ribonucleoside-diphosphate reductase subunit M2: RnrS.
  Protein lysine <=> Protein N6-methyl-L-lysine. Protein lysine + S-Adenosyl-L-methionine <=> Protein N6-methyl-L-lysine + S-Adenosyl-L-homocysteine (R03875, EC 2.1.1.354, 2.1.1.356, 2.1.1.357, 2.1.1.360, 2.1.1.361, 2.1.1.367, 2.1.1.60). Catalysed by [histone H3]-lysine9 N-methyltransferase (ecotropic virus integration site 1 protein): 123682261; [histone H3]-lysine4 N-trimethyltransferase ASH1L: ash1 (123674925); [histone H3]-lysine4 N-trimethyltransferase MLL1: trx (123686723); [histone H3]-lysine4 N-trimethyltransferase MLL3: 123670600; [histone H3]-lysine4 N-trimethyltransferase MLL5: 123681377; [histone H3]-lysine4 N-trimethyltransferase SETD1: Set1 (123675564); [histone H3]-lysine36 N-dimethyltransferase NSD2: 123679818; [histone H3]-lysine4/36 N-trimethyltransferase SMYD: Smyd3 (123671098); [histone H3]-lysine79 N-trimethyltransferase: gpp (123686144); [histone H4]-lysine20 N-methyltransferase SETD8: Set8 (123675784); [histone H3]-lysine27 N-trimethyltransferase EZH2: 123673055; [histone H3]-lysine36 N-dimethyltransferase SETMAR: 123684200; calmodulin-lysine N-methyltransferase: 123680459.
  Protein N6-methyl-L-lysine <=> Protein N6,N6-dimethyl-L-lysine. S-Adenosyl-L-methionine + Protein N6-methyl-L-lysine <=> S-Adenosyl-L-homocysteine + Protein N6,N6-dimethyl-L-lysine (R04866, EC 2.1.1.354, 2.1.1.356, 2.1.1.357, 2.1.1.360, 2.1.1.362, 2.1.1.60). Catalysed by [histone H3]-lysine4 N-trimethyltransferase ASH1L: ash1; [histone H3]-lysine4 N-trimethyltransferase MLL1: trx; [histone H3]-lysine4 N-trimethyltransferase MLL3: 123670600; [histone H3]-lysine4 N-trimethyltransferase MLL5: 123681377; [histone H3]-lysine4 N-trimethyltransferase SETD1: Set1; [histone H3]-lysine36 N-dimethyltransferase NSD2: 123679818; [histone H3]-lysine4/36 N-trimethyltransferase SMYD: Smyd3; [histone H3]-lysine79 N-trimethyltransferase: gpp; [histone H4]-N-methyl-L-lysine20 N-methyltransferase: Hmt4-20 (123685241); [histone H3]-lysine27 N-trimethyltransferase EZH2: 123673055; [histone H3]-lysine36 N-dimethyltransferase SETMAR: 123684200; calmodulin-lysine N-methyltransferase: 123680459.
  Protein N6,N6-dimethyl-L-lysine <=> Protein N6,N6,N6-trimethyl-L-lysine. S-Adenosyl-L-methionine + Protein N6,N6-dimethyl-L-lysine <=> S-Adenosyl-L-homocysteine + Protein N6,N6,N6-trimethyl-L-lysine (R04867, EC 2.1.1.354, 2.1.1.356, 2.1.1.360, 2.1.1.366, 2.1.1.60). Catalysed by [histone H3]-lysine4 N-trimethyltransferase ASH1L: ash1; [histone H3]-lysine4 N-trimethyltransferase MLL1: trx; [histone H3]-lysine4 N-trimethyltransferase MLL3: 123670600; [histone H3]-lysine4 N-trimethyltransferase MLL5: 123681377; [histone H3]-N6,N6-dimethyl-lysine9 N-methyltransferase: egg (123674537); [histone H3]-lysine4 N-trimethyltransferase SETD1: Set1; [histone H3]-lysine36 N-dimethyltransferase NSD2: 123679818; [histone H3]-lysine4/36 N-trimethyltransferase SMYD: Smyd3; [histone H3]-lysine79 N-trimethyltransferase: gpp; [histone H3]-lysine27 N-trimethyltransferase EZH2: 123673055; calmodulin-lysine N-methyltransferase: 123680459.
  Glutaminyl-tRNA <=> L-Glutamyl-tRNA(Gln). Glutaminyl-tRNA + L-Glutamate + Orthophosphate + ADP <=> L-Glutamyl-tRNA(Gln) + L-Glutamine + ATP + H2O (R03905, EC 6.3.5.7). Catalysed by aspartyl-tRNA(Asn)/glutamyl-tRNA(Gln) amidotransferase subunit A: GatA (123678343); aspartyl-tRNA(Asn)/glutamyl-tRNA(Gln) amidotransferase subunit B: GatB (123674208); aspartyl-tRNA(Asn)/glutamyl-tRNA(Gln) amidotransferase subunit C: GatC (123683429).
  3-Hydroxyisovaleryl-CoA <=> 3-Methylcrotonyl-CoA. 3-Hydroxyisovaleryl-CoA <=> 3-Methylcrotonyl-CoA + H2O (R04137, EC 4.2.1.17). Catalysed by enoyl-CoA hydratase: Echs1; enoyl-CoA hydratase / long-chain 3-hydroxyacyl-CoA dehydrogenase: Mtpalpha.
  2-Acyl-1-alkyl-sn-glycero-3-phosphate <=> 1-Alkyl-2-acylglycerol. 2-Acyl-1-alkyl-sn-glycero-3-phosphate + H2O <=> 1-Alkyl-2-acylglycerol + Orthophosphate (R04162, EC 3.1.3.4). Catalysed by phospholipid phosphatase: 123679821.
  Globoside <=> alpha-D-Galactosyl-(1->4)-beta-D-galactosyl-(1->4)-beta-D-glucosyl-(1<->1)-ceramide. alpha-D-Galactosyl-(1->4)-beta-D-galactosyl-(1->4)-beta-D-glucosyl-(1<->1)-ceramide + N-Acetyl-D-galactosamine <=> Globoside + H2O (R04184, EC 3.2.1.52). Catalysed by hexosaminidase: Hexo1.
  (2S,3S)-3-Hydroxy-2-methylbutanoyl-CoA <=> 2-Methylacetoacetyl-CoA. (2S,3S)-3-Hydroxy-2-methylbutanoyl-CoA + NAD+ <=> 2-Methylacetoacetyl-CoA + NADH + H+ (R04203, EC 1.1.1.35). Catalysed by 3-hydroxyacyl-CoA dehydrogenase: 123683468, 123683485.
  (2S,3S)-3-Hydroxy-2-methylbutanoyl-CoA <=> 2-Methylbut-2-enoyl-CoA. (2S,3S)-3-Hydroxy-2-methylbutanoyl-CoA <=> 2-Methylbut-2-enoyl-CoA + H2O (R04204, EC 4.2.1.17). Catalysed by enoyl-CoA hydratase: Echs1; enoyl-CoA hydratase / long-chain 3-hydroxyacyl-CoA dehydrogenase: Mtpalpha.
  2-Methylbut-2-enoyl-CoA <=> (S)-2-Methylbutanoyl-CoA. (S)-2-Methylbutanoyl-CoA + Acceptor <=> 2-Methylbut-2-enoyl-CoA + Reduced acceptor (R03172, EC 1.3.8.1, 1.3.8.5, 1.3.8.7). Catalysed by butyryl-CoA dehydrogenase: 123682986; acyl-CoA dehydrogenase: Mcad; short-chain 2-methylacyl-CoA dehydrogenase: 123674101.
  2-Aminoethylphosphonate <=> CMP-2-aminoethylphosphonate. CTP + 2-Aminoethylphosphonate <=> Diphosphate + CMP-2-aminoethylphosphonate (R04247, EC 2.7.7.14). Catalysed by ethanolamine-phosphate cytidylyltransferase: 123673833.
  O-1-Alk-1-enyl-2-acyl-sn-glycero-3-phosphoethanolamine <=> 1-Alkyl-2-acylglycerophosphoethanolamine. 1-Alkyl-2-acylglycerophosphoethanolamine + 2 Ferrocytochrome b5 + Oxygen + 2 H+ <=> O-1-Alk-1-enyl-2-acyl-sn-glycero-3-phosphoethanolamine + 2 Ferricytochrome b5 + 2 H2O (R04571, EC 1.14.19.77). Catalysed by plasmanylethanolamine desaturase: Kua (123679147).
  O-1-Alk-1-enyl-2-acyl-sn-glycero-3-phosphoethanolamine <=> 2-Acyl-1-(1-alkenyl)-sn-glycero-3-phosphate. O-1-Alk-1-enyl-2-acyl-sn-glycero-3-phosphoethanolamine + H2O <=> 2-Acyl-1-(1-alkenyl)-sn-glycero-3-phosphate + Ethanolamine (R07385, EC 3.1.4.4). Catalysed by phospholipase D1/2: 123685396; phospholipase D3/4: 123672701.
  Phosphatidylinositol-3,4,5-trisphosphate <=> 1-Phosphatidyl-D-myo-inositol 4,5-bisphosphate. Phosphatidylinositol-3,4,5-trisphosphate + H2O <=> 1-Phosphatidyl-D-myo-inositol 4,5-bisphosphate + Orthophosphate (R04513, EC 3.1.3.67). Catalysed by phosphatidylinositol-3,4,5-trisphosphate 3-phosphatase and dual-specificity protein phosphatase PTEN: Pten.
  Phosphatidylinositol-3,4,5-trisphosphate <=> 1-Phosphatidyl-D-myo-inositol 4,5-bisphosphate. ATP + 1-Phosphatidyl-D-myo-inositol 4,5-bisphosphate <=> ADP + Phosphatidylinositol-3,4,5-trisphosphate (R04545, EC 2.7.1.153). Catalysed by phosphatidylinositol-4,5-bisphosphate 3-kinase catalytic subunit alpha/beta/delta: Pi3K92E (123680771).
  N-Acetyl-D-galactosaminyl-(N-acetylneuraminyl)-D-galactosyl-D-glucosylceramide <=> GM3. N-Acetyl-D-galactosaminyl-(N-acetylneuraminyl)-D-galactosyl-D-glucosylceramide + H2O <=> GM3 + N-Acetyl-D-galactosamine (R04586, EC 3.2.1.52). Catalysed by hexosaminidase: Hexo1.
  5-Hydroxyindoleacetaldehyde <=> 5-Hydroxyindoleacetate. 5-Hydroxyindoleacetaldehyde + NAD+ + H2O <=> 5-Hydroxyindoleacetate + H+ + NADH (R04903, EC 1.2.1.3). Catalysed by aldehyde dehydrogenase (NAD+): 123675514, 123681657, 123682976, 123687641; aldehyde dehydrogenase family 7 member A1: Aldh7A1.
  5-Hydroxykynurenamine <=> 4,6-Dihydroxyquinoline. 5-Hydroxykynurenamine + H2O + Oxygen <=> 4,6-Dihydroxyquinoline + Ammonia + Hydrogen peroxide + H2O (R04908, EC 1.4.3.4). Catalysed by monoamine oxidase: 123681865.
  5-Hydroxykynurenamine <=> 5-Hydroxykynurenine. 5-Hydroxykynurenamine + CO2 <=> 5-Hydroxykynurenine (R04909, EC 4.1.1.28). Catalysed by aromatic-L-amino-acid/L-tryptophan decarboxylase: 123677411, 123679005.
  Se-Methyl-L-selenocysteine <=> Methaneselenol. Se-Methyl-L-selenocysteine + H2O <=> Pyruvate + Ammonia + Methaneselenol (R09366, EC 4.4.1.13). Catalysed by kynurenine---oxoglutarate transaminase / cysteine-S-conjugate beta-lyase / glutamine---phenylpyruvate transaminase: 123672105, 123673491, 123679898.
  L-Selenocystathionine <=> Selenohomocysteine. L-Selenocystathionine + H2O <=> Selenohomocysteine + Ammonia + Pyruvate (R04941, EC 4.4.1.13). Catalysed by kynurenine---oxoglutarate transaminase / cysteine-S-conjugate beta-lyase / glutamine---phenylpyruvate transaminase: 123672105, 123673491, 123679898.
  D-Urobilinogen <=> Bilirubin beta-diglucuronide. Bilirubin beta-diglucuronide + 2 H2O + 3 Reduced acceptor <=> D-Urobilinogen + 2 D-Glucuronate + 3 Acceptor (R04979, EC 3.2.1.31). Catalysed by beta-glucuronidase: 123672738.
  GA2 <=> Lactosylceramide. GA2 + H2O <=> Lactosylceramide + N-Acetyl-D-galactosamine (R03492, EC 3.2.1.52). Catalysed by hexosaminidase: Hexo1.
  trans-3-Chloroacrylic acid <=> trans-3-Chloroallyl aldehyde. trans-3-Chloroallyl aldehyde + H2O <=> trans-3-Chloroacrylic acid + 2 H+ (R05237, EC 1.2.1.3). Catalysed by aldehyde dehydrogenase (NAD+): 123675514, 123681657, 123682976, 123687641.
  trans-3-Chloroallyl aldehyde <=> trans-3-Chloro-2-propene-1-ol. trans-3-Chloro-2-propene-1-ol + NAD+ <=> trans-3-Chloroallyl aldehyde + NADH + H+ (R05233, EC 1.1.1.1). Catalysed by S-(hydroxymethyl)glutathione dehydrogenase / alcohol dehydrogenase: Fdh.
  cis-3-Chloroacrylic acid <=> cis-3-Chloroallyl aldehyde. cis-3-Chloroallyl aldehyde + H2O <=> cis-3-Chloroacrylic acid + 2 H+ (R05238, EC 1.2.1.3). Catalysed by aldehyde dehydrogenase (NAD+): 123675514, 123681657, 123682976, 123687641.
  cis-3-Chloroallyl aldehyde <=> cis-3-Chloro-2-propene-1-ol. cis-3-Chloro-2-propene-1-ol + NAD+ <=> cis-3-Chloroallyl aldehyde + NADH + H+ (R05234, EC 1.1.1.1). Catalysed by S-(hydroxymethyl)glutathione dehydrogenase / alcohol dehydrogenase: Fdh.
  Chloroacetic acid <=> Chloroacetaldehyde. Chloroacetaldehyde + NAD+ + H2O <=> Chloroacetic acid + NADH + H+ (R05286, EC 1.2.1.3). Catalysed by aldehyde dehydrogenase (NAD+): 123675514, 123681657, 123682976, 123687641.
  Reduced riboflavin <=> Riboflavin. Reduced riboflavin + NADP+ <=> Riboflavin + NADPH + H+ (R05707, EC 1.5.1.30). Catalysed by biliverdin reductase / flavin reductase: 123670834.
  1-Phosphatidyl-1D-myo-inositol 3,5-bisphosphate <=> 1-Phosphatidyl-1D-myo-inositol 3-phosphate. ATP + 1-Phosphatidyl-1D-myo-inositol 3-phosphate <=> ADP + 1-Phosphatidyl-1D-myo-inositol 3,5-bisphosphate (R05802, EC 2.7.1.150). Catalysed by 1-phosphatidylinositol-3-phosphate 5-kinase: 123673906.
  Forssman antigen <=> Globoside. H2O + Forssman antigen <=> N-Acetyl-D-galactosamine + Globoside (R05966, EC 3.2.1.49). Catalysed by alpha-N-acetylgalactosaminidase: 123683960.
  Globo-H <=> Galactosylgloboside. GDP-L-fucose + Galactosylgloboside <=> GDP + Globo-H (R05968, EC 2.4.1.69). Catalysed by galactoside 2-L-fucosyltransferase 1/2: 123688825.
  L-Allothreonine <=> Glycine. L-Allothreonine <=> Glycine + Acetaldehyde (R06171, EC 4.1.2.48). Catalysed by threonine aldolase: 123682332.
  Gal-TypeIIA glycolipid <=> Type IIIH glycolipid. GDP-L-fucose + Gal-TypeIIA glycolipid <=> GDP + Type IIIH glycolipid (R06031, EC 2.4.1.69). Catalysed by galactoside 2-L-fucosyltransferase 1/2: 123688825.
  D-Arabitol <=> D-Xylulose. D-Arabitol + NADP+ <=> D-Xylulose + NADPH + H+ (R07143, EC 1.1.1.287). Catalysed by D-arabinitol dehydrogenase (NADP+): 123675248.
  D-Arabitol <=> D-Ribulose. D-Arabitol + NADP+ <=> D-Ribulose + NADPH + H+ (R07144, EC 1.1.1.287). Catalysed by D-arabinitol dehydrogenase (NADP+): 123675248.
  1-(1-Alkenyl)-sn-glycero-3-phosphoethanolamine <=> O-1-Alk-1-enyl-2-acyl-sn-glycero-3-phosphoethanolamine. O-1-Alk-1-enyl-2-acyl-sn-glycero-3-phosphoethanolamine + H2O <=> 1-(1-Alkenyl)-sn-glycero-3-phosphoethanolamine + Carboxylate (R07379, EC 3.1.1.4). Catalysed by phospholipase B1, membrane-associated: 123671152; calcium-independent phospholipase A2: iPLA2-VIA.
  9-cis-Retinol <=> 9-cis-Retinal. 9-cis-Retinol + NADP+ <=> 9-cis-Retinal + NADPH + H+ (R08383, EC 1.1.1.-). Catalysed by dehydrogenase/reductase SDR family member 4: Dhrs4; retinol dehydrogenase 11: 123681772.
  N-Acetyl-D-galactosamine <=> N-Acetyl-alpha-D-galactosamine 1-phosphate. N-Acetyl-D-galactosamine + ATP <=> N-Acetyl-alpha-D-galactosamine 1-phosphate + ADP (R08967, EC 2.7.1.157). Catalysed by N-acetylgalactosamine kinase: 123674094.
  FADH2 <=> FAD. FAD + NADPH + H+ <=> FADH2 + NADP+ (R09520, EC 1.5.1.30). Catalysed by biliverdin reductase / flavin reductase: 123670834.
  Phosphatidylinositol-3,4,5-trisphosphate <=> 1-Phosphatidyl-1D-myo-inositol 3,4-bisphosphate. Phosphatidylinositol-3,4,5-trisphosphate + H2O <=> 1-Phosphatidyl-1D-myo-inositol 3,4-bisphosphate + Orthophosphate (R09827, EC 3.1.3.36). Catalysed by inositol polyphosphate 5-phosphatase INPP5B/F: Ocrl; inositol polyphosphate 5-phosphatase INPP5E: 123682333; synaptojanin: 123678184.
  2,3-Epoxymenaquinone <=> Menaquinol. 2,3-Epoxymenaquinone + Gla protein + H2O <=> Menaquinol + Gla protein precursor + CO2 + Oxygen (R09991, EC 4.1.1.90). Catalysed by vitamin K-dependent gamma-carboxylase: 123677517.
  2,3-Epoxymenaquinone <=> Menaquinone. 2,3-Epoxymenaquinone + Dithiothreitol <=> Menaquinone + Oxidized dithiothreitol + H2O (R09992, EC 1.17.4.4). Catalysed by vitamin-K-epoxide reductase (warfarin-sensitive): Vkor.
  Very-long-chain (3R)-3-hydroxyacyl-CoA <=> Very-long-chain 3-oxoacyl-CoA. Very-long-chain (3R)-3-hydroxyacyl-CoA + NADP+ <=> Very-long-chain 3-oxoacyl-CoA + NADPH + H+ (R10826, EC 1.1.1.330). Catalysed by 17beta-estradiol 17-dehydrogenase / very-long-chain 3-oxoacyl-CoA reductase: 123685958.
  Very-long-chain (3R)-3-hydroxyacyl-CoA <=> Very-long-chain trans-2,3-dehydroacyl-CoA. Very-long-chain (3R)-3-hydroxyacyl-CoA <=> Very-long-chain trans-2,3-dehydroacyl-CoA + H2O (R10827, EC 4.2.1.134). Catalysed by very-long-chain (3R)-3-hydroxyacyl-CoA dehydratase: Hacd1 (123677669).
  1-Phosphatidyl-1D-myo-inositol 3,5-bisphosphate <=> 1-Phosphatidyl-1D-myo-inositol 5-phosphate. 1-Phosphatidyl-1D-myo-inositol 3,5-bisphosphate + H2O <=> 1-Phosphatidyl-1D-myo-inositol 5-phosphate + Orthophosphate (R10928, EC 3.1.3.95). Catalysed by myotubularin-related protein 1/2: 123676508; myotubularin-related protein 3/4: 123677090; myotubularin-related protein 6/7/8: Mtmr6 (123684652); myotubularin-related protein 14: EDTP (123686091).
  1-Phosphatidyl-1D-myo-inositol 5-phosphate <=> 1-Phosphatidyl-D-myo-inositol 4,5-bisphosphate. ATP + 1-Phosphatidyl-1D-myo-inositol 5-phosphate <=> ADP + 1-Phosphatidyl-D-myo-inositol 4,5-bisphosphate (R05803, EC 2.7.1.149). Catalysed by 1-phosphatidylinositol-5-phosphate 4-kinase: PIP4K (123675596).
  (S)-2-Aminobutanoate <=> 2-Oxobutanoate. (S)-2-Aminobutanoate + 2-Oxoglutarate <=> 2-Oxobutanoate + L-Glutamate (R10991, EC 2.6.1.42). Catalysed by branched-chain amino acid aminotransferase: Bcat.
  (S)-2-Aminobutanoate <=> 2-Oxobutanoate. L-Alanine + 2-Oxobutanoate <=> Pyruvate + (S)-2-Aminobutanoate (R10992, EC 2.6.1.44). Catalysed by alanine-glyoxylate transaminase / (R)-3-amino-2-methylpropionate-pyruvate transaminase: 123673541.
  (S)-2-Aminobutanoate <=> gamma-L-Glutamyl-L-2-aminobutyrate. ATP + L-Glutamate + (S)-2-Aminobutanoate <=> ADP + Orthophosphate + gamma-L-Glutamyl-L-2-aminobutyrate (R10993, EC 6.3.2.2). Catalysed by glutamate---cysteine ligase catalytic subunit: 123678262; glutamate---cysteine ligase regulatory subunit: Gclm.
  gamma-L-Glutamyl-L-2-aminobutyrate <=> Ophthalmate. ATP + gamma-L-Glutamyl-L-2-aminobutyrate + Glycine <=> ADP + Orthophosphate + Ophthalmate (R10994, EC 6.3.2.3). Catalysed by glutathione synthase: 123671396.
  1-Phosphatidyl-1D-myo-inositol 3,5-bisphosphate <=> 1-Phosphatidyl-1D-myo-inositol 3-phosphate. 1-Phosphatidyl-1D-myo-inositol 3,5-bisphosphate + H2O <=> 1-Phosphatidyl-1D-myo-inositol 3-phosphate + Orthophosphate (R12124, EC 3.1.3.-). Catalysed by phosphatidylinositol 3,5-bisphosphate 5-phosphatase: FIG4 (123685422).
  Polyprenol <=> Dolichol. Dolichol + NADP+ <=> Polyprenol + NADPH + H+ (R12299, EC 1.3.1.94). Catalysed by 3-oxo-5-alpha-steroid 4-dehydrogenase 3 / polyprenol reductase: 123684251.
  Dolichol <=> Dolichyl phosphate. CTP + Dolichol <=> CDP + Dolichyl phosphate (R01018, EC 2.7.1.108). Catalysed by dolichol kinase: 123675938.
  Dolichal <=> ditrans,polycis-Polyprenal. Dolichal + NADP+ <=> ditrans,polycis-Polyprenal + NADPH + H+ (R13444, EC 1.3.1.94). Catalysed by 3-oxo-5-alpha-steroid 4-dehydrogenase 3 / polyprenol reductase: 123684251.
  C22972 <=> C22966 + Hexadecanoic acid. C22972 + H2O <=> C22966 + Hexadecanoic acid (R12687, EC 3.-.-.-). Catalysed by GPI inositol-deacylase: 123683419.
  C22966 <=> C22967. C22966 + H2O <=> C22967 + Unsaturated fatty acid (R13395, EC 3.1.1.-). Catalysed by post-GPI attachment to proteins factor 3: PGAP3.
  Acyl-[acyl-carrier protein] + Malonyl-[acyl-carrier protein] <=> 3-Oxoacyl-[acyl-carrier protein] + CO2 + Acyl-carrier protein (R02768, EC 2.3.1.179). Catalysed by 3-oxoacyl-[acyl-carrier-protein] synthase II: 123680461.

## Other genes on the map
  Cyt-c1 (123673533): ubiquinol-cytochrome c reductase cytochrome c1 subunit [K00413]
  UQCR-C2 (123674039): ubiquinol-cytochrome c reductase core subunit 2 [K00415]
  UQCR-11 (123675568): ubiquinol-cytochrome c reductase subunit 6 [K00416]
  123674597: cytochrome b-c1 complex subunit 7-like [K00417]
  UQCR-Q (123685256): ubiquinol-cytochrome c reductase subunit 8 [K00418]
  123679750: heparosan-N-sulfate-glucuronate 5-epimerase [K01793; EC 5.1.3.17]
  ATPsynE (123671576): F-type H+-transporting ATPase subunit e [K02129]
  ATPsynF (123682154): F-type H+-transporting ATPase subunit f [K02130]
  ATPsynCF6 (123670729): F-type H+-transporting ATPase subunit 6 [K02131]
  blw (123678524): F-type H+-transporting ATPase subunit alpha [K02132]
  ATPsynbeta (123675117): ATP synthase subunit beta, mitochondrial [K02133; EC 7.1.2.2]
  123680466: ATP synthase subunit beta, mitochondrial-like [K02133; EC 7.1.2.2]
  ATPsyndelta (123678503): F-type H+-transporting ATPase subunit delta [K02134]
  ATPsyngamma (123688712): F-type H+-transporting ATPase subunit gamma [K02136]
  ATPsynO (123675922): F-type H+-transporting ATPase subunit O [K02137]
  123671228: ATP synthase subunit d, mitochondrial-like [K02138]
  123672331: ATP synthase subunit d, mitochondrial-like [K02138]
  ATPsynG (123685038): F-type H+-transporting ATPase subunit g [K02140]
  VhaSFD (123683243): V-type H+-transporting ATPase subunit H [K02144]
  123684144: V-type H+-transporting ATPase subunit A [K02145; EC 7.1.2.2]
  VhaAC39-1 (123678109): V-type H+-transporting ATPase subunit d [K02146]
  Vha55 (123679872): V-type H+-transporting ATPase subunit B [K02147]
  Vha44 (123671456): V-type H+-transporting ATPase subunit C [K02148]
  123685029: V-type H+-transporting ATPase subunit D [K02149]
  Vha26 (123674149): V-type H+-transporting ATPase subunit E [K02150]
  123678964: V-type proton ATPase subunit F-like [K02151]
  123674576: V-type proton ATPase subunit G-like isoform X1 [K02152]
  Vha100-2 (123674951): V-type proton ATPase 116 kDa subunit a1 [K02154]
  Vha16-1 (123670715): V-type H+-transporting ATPase 16kDa proteolipid subunit [K02155]
  Cox11 (123673540): cytochrome c oxidase assembly protein subunit 11 [K02258]
  Cox17 (123681804): cytochrome c oxidase assembly protein subunit 17 [K02260]
  123685606: cytochrome c oxidase subunit 5A, mitochondrial-like [K02264]
  123688671: cytochrome c oxidase subunit 5b [K02265]
  cype (123688860): cytochrome c oxidase subunit 6c [K02268]
  COX7AL (123688758): cytochrome c oxidase subunit 7a [K02270]
  sfl (123678926): heparan sulfate N-deacetylase/N-sulfotransferase NDST2 [K02577; EC 3.5.1.-, 2.8.2.8]
  123681794: MFS transporter, PAT family, solute carrier family 33 (acetyl-CoA transportor), member 1 [K03372; EC 2.3.1.-]
  ND-18 (123683010): NADH dehydrogenase (ubiquinone) Fe-S protein 4 [K03937]
  ND-13A (123679328): NADH dehydrogenase (ubiquinone) Fe-S protein 6 [K03939]
  ND-B8 (123677910): NADH dehydrogenase (ubiquinone) 1 alpha subcomplex subunit 2 [K03946]
  123688858: cytochrome c oxidase subunit NDUFA4-like [K03948]
  ND-B14 (123679817): NADH dehydrogenase (ubiquinone) 1 alpha subcomplex subunit 6 [K03950]
  ND-19 (123671759): NADH dehydrogenase (ubiquinone) 1 alpha subcomplex subunit 8 [K03952]
  ND-39 (123683773): NADH dehydrogenase (ubiquinone) 1 alpha subcomplex subunit 9 [K03953]
  ND-42 (123684438): NADH dehydrogenase (ubiquinone) 1 alpha subcomplex subunit 10 [K03954]
  ND-ACP (123683454): NADH dehydrogenase (ubiquinone) 1 alpha/beta subcomplex 1, acyl-carrier protein [K03955]
  ND-B14.7 (123675263): NADH dehydrogenase (ubiquinone) 1 alpha subcomplex subunit 11 [K03956]
  123675519: NADH dehydrogenase (ubiquinone) 1 beta subcomplex subunit 2 [K03958]
  ND-B15 (123675994): NADH dehydrogenase (ubiquinone) 1 beta subcomplex subunit 4 [K03960]
  ND-SGDH (123676928): NADH dehydrogenase (ubiquinone) 1 beta subcomplex subunit 5 [K03961]
  ND-B17 (123679695): NADH dehydrogenase (ubiquinone) 1 beta subcomplex subunit 6 [K03962]
  ND-B18 (123680734): NADH dehydrogenase (ubiquinone) 1 beta subcomplex subunit 7 [K03963]
  ND-ASHI (123681403): NADH dehydrogenase (ubiquinone) 1 beta subcomplex subunit 8 [K03964]
  ND-B22 (123671079): NADH dehydrogenase (ubiquinone) 1 beta subcomplex subunit 9 [K03965]
  ND-PDSW (123681817): NADH dehydrogenase (ubiquinone) 1 beta subcomplex subunit 10 [K03966]
  ND-B14.5B (123684883): NADH dehydrogenase (ubiquinone) 1 subunit C2 [K03968]
  GAA1 (123681862): GPI-anchor transamidase subunit GAA1 [K05289]
  PIG-K (123671415): GPI-anchor transamidase subunit K [K05290]
  PIG-S (123678376): GPI-anchor transamidase subunit S [K05291]
  PIG-T (123678358): GPI-anchor transamidase subunit T [K05292]
  PIG-U (123683768): GPI-anchor transamidase subunit U [K05293]
  NP15.6 (123680932): NADH dehydrogenase (ubiquinone) 1 beta subcomplex subunit 11 [K11351]
  ND-B16.6 (123675877): NADH dehydrogenase (ubiquinone) 1 alpha subcomplex subunit 13 [K11353]
